KBase model GCF_000007465.2: Reactions with no subsystem (part 1 of 2)
Organism: Streptococcus mutans UA159
229 reactions and 172 genes.

1. FACOAL160(ISO), EC 6.2.1.3
   ATP + CoA + fa6 -> PPi + AMP + fa6coa  (cytosol)
   Genes: SMU_1345c

2. isohexadecanoyl-1-acylglycerol-3-phosphate O-acyltransferase, EC 2.3.1.51
   fa6coa + 1-isohexadecanoyl-sn-glycerol 3-phosphate -> CoA + H+ + 1,2-diisohexadecanoyl-sn-glycerol 3-phosphate  (cytosol)
   Genes: SMU_624

3. isohexadecanoyl-phosphatidate cytidylyltransferase, EC 2.7.7.41
   CTP + 1,2-diisohexadecanoyl-sn-glycerol 3-phosphate <-> PPi + H+ + CDP-1,2-diisohexadecanoylglycerol  (cytosol)
   Genes: SMU_1785

4. isohexadecanoyl-CDPdiacylglycerol:sn-glycerol-3-phosphate 3-phosphatidyltransferase, EC 2.7.8.5
   Glycerol-3-phosphate + CDP-1,2-diisohexadecanoylglycerol <-> CMP + Diisohexadecanoylphosphatidylglycerophosphate  (cytosol)
   Genes: SMU_2151

5. isohexadecanoyl-Phosphatidylglycerophosphate phosphohydrolase, EC 3.1.3.27
   H2O + Diisohexadecanoylphosphatidylglycerophosphate -> Phosphate + H+ + Diisohexadecanoylphosphatidylglycerol  (cytosol)
   Genes: SMU_890

6. isohexadecanoyl-cardiolipin synthase
   2 Diisohexadecanoylphosphatidylglycerol <-> Glycerol + Isohexadecanoylcardiolipin (B. subtilis)  (cytosol)
   Genes: SMU_988

7. stearoyl-cardiolipin synthase
   2 Phosphatidylglycerol dioctadecanoyl <-> Glycerol + Stearoylcardiolipin (B. subtilis)  (cytosol)
   Genes: SMU_988

8. isoheptadecanoyl-cardiolipin synthase
   2 Diisoheptadecanoylphosphatidylglycerol <-> Glycerol + Isoheptadecanoylcardiolipin (B. subtilis)  (cytosol)
   Genes: SMU_988

9. anteisoheptadecanoyl-cardiolipin synthase
   2 Dianteisoheptadecanoylphosphatidylglycerol <-> Glycerol + Anteisoheptadecanoylcardiolipin (B. subtilis)  (cytosol)
   Genes: SMU_988

10. myristoyl-cardiolipin synthase
   2 Phosphatidylglycerol ditetradecanoyl <-> Glycerol + Myristoylcardiolipin (B. subtilis)  (cytosol)
   Genes: SMU_988

11. isopentadecanoyl-cardiolipin synthase
   2 Diisopentadecanoylphosphatidylglycerol <-> Glycerol + Isopentadecanoylcardiolipin (B. subtilis)  (cytosol)
   Genes: SMU_988

12. palmitoyl-cardiolipin synthase
   2 Phosphatidylglycerol dihexadecanoyl <-> Glycerol + Palmitoylcardiolipin (B. subtilis)  (cytosol)
   Genes: SMU_988

13. isotetradecanoyl-cardiolipin synthase
   2 Diisotetradecanoylphosphatidylglycerol <-> Glycerol + Isotetradecanoylcardiolipin (B. subtilis)  (cytosol)
   Genes: SMU_988

14. anteisopentadecanoyl-cardiolipin synthase
   2 Dianteisopentadecanoylphosphatidylglycerol <-> Glycerol + Anteisopentadecanoylcardiolipin (B. subtilis)  (cytosol)
   Genes: SMU_988

15. GramPositiveBiomass auto biomass
   41.2914 ATP + 0.00793966 NAD + 0.00793966 NADP + 0.00793966 CoA + 0.00793966 FAD + 0.00793966 Pyridoxal phosphate + 0.00793966 S-Adenosyl-L-methionine + 0.261005 L-Glutamate + 0.00793966 Heme + 0.00793966 Mn2+ + 0.409331 Glycine + 0.00793966 Zn2+ + 0.267561 L-Alanine + 0.0424026 GTP + 0.323695 L-Lysine + 0.148326 L-Aspartate + 0.00793966 GSH + 0.00793966 Sulfate + 0.193398 L-Arginine + 0.0261242 CTP + 0.261005 L-Glutamine + 0.216753 L-Serine + 0.00793966 TPP + 0.00793966 Cu2+ + 0.113498 L-Methionine + 0.0282247 UTP + 0.00793966 Ca2+ + 0.0544956 L-Tryptophan + 0.176189 L-Phenylalanine + 41.257 H+ + 0.11104 L-Tyrosine + 0.056954 L-Cysteine + 0.00793966 Tetrahydrofolate + 0.00793966 Cl- + 0.34746 L-Leucine + 0.0169863 dATP + 0.00793966 Putrescine + 0.0819482 L-Histidine + 0.161028 L-Proline + 0.148326 L-Asparagine + 0.00793966 Co2+ + 0.307716 L-Valine + 0.186842 L-Threonine + 0.00793966 Calomide + 0.00793966 10-Formyltetrahydrofolate + 0.00793966 K+ + 0.00793966 Riboflavin + 0.00989076 dGTP + 0.00793966 Mg + 0.00793966 Spermidine + 0.270429 L-Isoleucine + 0.00793966 5-Methyltetrahydrofolate + 0.00989076 dCTP + 0.0169863 TTP + 0.00793966 Siroheme + 0.00180606 Bactoprenyl diphosphate + 0.00793966 Fe2+ + 0.00793966 fe3 + 0.00180606 tcam + 0.00793966 ACP + 0.00793966 2-Demethylmenaquinone 8 + 0.00793966 Menaquinone 8 + 0.00858713 phosphatidylethanolamine dioctadecanoyl + 0.00858713 Phosphatidylglycerol dioctadecanoyl + 0.00793966 Ubiquinone-8 + 0.00180606 Peptidoglycan polymer (n subunits) + 0.00180606 glycerol teichoic acid (n=45), linked, unsubstituted + 0.00180606 glycerol teichoic acid (n=45), linked, D-ala substituted + 0.00180606 glycerol teichoic acid (n=45), linked, glucose substituted + 0.00858713 Diisoheptadecanoylphosphatidylethanolamine + 0.00858713 Dianteisoheptadecanoylphosphatidylethanolamine + 0.00858713 Diisoheptadecanoylphosphatidylglycerol + 0.00858713 Dianteisoheptadecanoylphosphatidylglycerol + 0.00180606 Stearoyllipoteichoic acid (n=24), linked, unsubstituted + 0.00180606 Isoheptadecanoyllipoteichoic acid (n=24), linked, unsubstituted + 0.00180606 Anteisoheptadecanoyllipoteichoic acid (n=24), linked, unsubstituted + 0.00180606 Stearoyllipoteichoic acid (n=24), linked, glucose substituted + 0.00180606 Isoheptadecanoyllipoteichoic acid (n=24), linked, glucose substituted + 0.00180606 Anteisoheptadecanoyllipoteichoic acid (n=24), linked, glucose substituted + 0.00180606 Stearoyllipoteichoic acid (n=24), linked, N-acetyl-D-glucosamine + 0.00180606 Isoheptadecanoyllipoteichoic acid (n=24), linked, N-acetyl-D-glucosamine + 0.00180606 Anteisoheptadecanoyllipoteichoic acid (n=24), linked, N-acetyl-D-glucosamine + 0.00180606 Stearoyllipoteichoic acid (n=24), linked, D-alanine substituted + 0.00180606 Isoheptadecanoyllipoteichoic acid (n=24), linked, D-alanine substituted + 0.00180606 Anteisoheptadecanoyllipoteichoic acid (n=24), linked, D-alanine substituted + 0.00858713 Stearoylcardiolipin (B. subtilis) + 0.00858713 Isoheptadecanoylcardiolipin (B. subtilis) + 0.00858713 Anteisoheptadecanoylcardiolipin (B. subtilis) + Protein biosynthesis + DNA replication + RNA transcription -> 45.354 H2O + 41.257 ADP + 41.2491 Phosphate + 0.1849 PPi + 0.00793966 Dimethylbenzimidazole + 0.00793966 Cobinamide + Biomass + 0.00793966 apo-ACP + 0.00722423 Peptidoglycan polymer (n-1 subunits)  (cytosol)

16. Peptidoglycan subunit synthesis
   Undecaprenyl-diphospho-N-acetylmuramoyl--N-acetylglucosamine-L-ala-D-glu-meso-2-6-diaminopimeloyl-D-ala-D-ala + Peptidoglycan polymer (n-1 subunits) <-> Bactoprenyl diphosphate + Peptidoglycan polymer (n subunits)  (cytosol)
   Genes: SMU_1991 and SMU_1949 and SMU_467

17. Teichoic acid (glucose substituted) export, EC 3.6.3.40
   Prenol-45n teichoic acid-glucose substituted + Peptidoglycan polymer (n-1 subunits) -> H+ + Undecaprenylphosphate + glycerol teichoic acid (n=45), linked, glucose substituted  (cytosol)

18. Teichoic acid (unsubstituted) export, EC 3.6.3.40
   Prenol-45n teichoic acid + Peptidoglycan polymer (n-1 subunits) -> H+ + Undecaprenylphosphate + glycerol teichoic acid (n=45), linked, unsubstituted  (cytosol)

19. Teichoic acid (D-alanine substituted) export, EC 3.6.3.40
   Prenol-45n teichoic acid-alanine substituted + Peptidoglycan polymer (n-1 subunits) -> H+ + Undecaprenylphosphate + glycerol teichoic acid (n=45), linked, D-ala substituted  (cytosol)

20. isohexadecanoyl-Diacylglycerol kinase, EC 2.7.1.107
   ATP + 1,2-Diisohexadecanoyl-sn-glycerol <-> ADP + 1,2-diisohexadecanoyl-sn-glycerol 3-phosphate  (cytosol)
   Genes: SMU_1618

21. isohexadecanoyl-glycerol-3-phosphate O-acyltransferase, EC 2.3.1.15
   Glycerol-3-phosphate + fa6coa -> CoA + 1-isohexadecanoyl-sn-glycerol 3-phosphate  (cytosol)
   Genes: SMU_26 and SMU_1211

22. 14-methyl-pentadecanoyl-ACP:[acyl-carrier-protein] transferase, EC 2.3.1.0
   CoA + 2 H+ + 14-methyl-pentadecanoyl-ACP <-> fa6coa + ACP  (cytosol)
   Genes: SMU_1344c and SMU_1336 and SMU_1741

23. [Acyl-carrier-protein] acetyltransferase
   CoA + Myristoyl-ACP <-> Myristoyl-CoA + ACP  (cytosol)
   Genes: SMU_1344c and SMU_1336 and SMU_1741

24. myristoyl-glycerol-3-phosphate O-acyltransferase, EC 2.3.1.15
   Glycerol-3-phosphate + Myristoyl-CoA -> CoA + 1-tetradecanoyl-sn-glycerol 3-phosphate  (cytosol)
   Genes: SMU_26 and SMU_1211

25. myristoyl-1-acylglycerol-3-phosphate O-acyltransferase, EC 2.3.1.51
   H+ + Myristoyl-CoA + 1-tetradecanoyl-sn-glycerol 3-phosphate -> CoA + 1,2-ditetradecanoyl-sn-glycerol 3-phosphate  (cytosol)
   Genes: SMU_624

26. stearyl-ACP:[acyl-carrier-protein] transferase, EC 2.3.1.3
   CoA + H+ + Octodecanoyl-ACP <-> strcoa + ACP  (cytosol)
   Genes: SMU_1344c and SMU_1336 and SMU_1741

27. stearoyl-1-acylglycerol-3-phosphate O-acyltransferase, EC 2.3.1.51
   H+ + strcoa + 1-octadecanoyl-sn-glycerol 3-phosphate -> CoA + 1,2-dioctadecanoyl-sn-glycerol 3-phosphate  (cytosol)
   Genes: SMU_624

28. 13-methyl-tetra-decanoyl-ACP:[acyl-carrier-protein] transferase, EC 2.3.1.0
   CoA + 2 H+ + 13-methyl-tetra-decanoyl-ACP <-> fa3coa + ACP  (cytosol)
   Genes: SMU_1344c and SMU_1336 and SMU_1741

29. isopentadecanoyl-glycerol-3-phosphate O-acyltransferase, EC 2.3.1.15
   Glycerol-3-phosphate + fa3coa -> CoA + 1-isopentadecanoyl-sn-glycerol 3-phosphate  (cytosol)
   Genes: SMU_26 and SMU_1211

30. isopentadecanoyl-1-acylglycerol-3-phosphate O-acyltransferase, EC 2.3.1.51
   fa3coa + 1-isopentadecanoyl-sn-glycerol 3-phosphate -> CoA + H+ + 1,2-diisopentadecanoyl-sn-glycerol 3-phosphate  (cytosol)
   Genes: SMU_624

31. isopentadecanoyl-Diacylglycerol kinase, EC 2.7.1.107
   ATP + 1,2-Diisopentadecanoyl-sn-glycerol <-> ADP + 1,2-diisopentadecanoyl-sn-glycerol 3-phosphate  (cytosol)
   Genes: SMU_1618

32. isopentadecanoyl-phosphatidate cytidylyltransferase, EC 2.7.7.41
   CTP + 1,2-diisopentadecanoyl-sn-glycerol 3-phosphate <-> PPi + H+ + CDP-1,2-diisopentadecanoylglycerol  (cytosol)
   Genes: SMU_1785

33. isopentadecanoyl-CDPdiacylglycerol:sn-glycerol-3-phosphate 3-phosphatidyltransferase, EC 2.7.8.5
   Glycerol-3-phosphate + CDP-1,2-diisopentadecanoylglycerol <-> CMP + Diisopentadecanoylphosphatidylglycerophosphate  (cytosol)
   Genes: SMU_2151

34. isopentadecanoyl-Phosphatidylglycerophosphate phosphohydrolase, EC 3.1.3.27
   H2O + Diisopentadecanoylphosphatidylglycerophosphate -> Phosphate + H+ + Diisopentadecanoylphosphatidylglycerol  (cytosol)
   Genes: SMU_890

35. 2-methylbutanoyl-CoA:[acyl-carrier-protein] transferase, EC 2.3.1.0
   2-Methylbutyryl-CoA + ACP <-> CoA + H+ + 2-methylbutyryl-ACP  (cytosol)
   Genes: SMU_1344c and SMU_1336 and SMU_1741

36. 4-methyl-3-oxo-hexanoyl-ACP:malonyl-[acyl-carrier-protein] C-acyltransferase (decarboxylating), EC 2.3.1.0
   Malonyl-acyl-carrierprotein- + 2-methylbutyryl-ACP -> CO2 + ACP + 4-methyl-3-oxo-hexanoyl-ACP  (cytosol)
   Genes: SMU_1744 and SMU_1739

37. 2-methylpropionyl-CoA:[acyl-carrier-protein] transferase, EC 2.3.1.0
   Isobutyryl-CoA + ACP <-> CoA + H+ + isobutyryl-ACP  (cytosol)
   Genes: SMU_1344c and SMU_1336 and SMU_1741

38. 2-methylpropionyl-ACP:malonyl-[acyl-carrier-protein] C-acyltransferase (decarboxylating), EC 2.3.1.0
   Malonyl-acyl-carrierprotein- + isobutyryl-ACP -> CO2 + ACP + 4-methyl-3-oxo-pentanoyl-ACP  (cytosol)
   Genes: SMU_1744 and SMU_1739

39. 14-methyl-hexa-decanoyl-ACP:[acyl-carrier-protein] transferase, EC 2.3.1.0
   CoA + 2 H+ + 14-methyl-hexa-decanoyl-ACP <-> fa12coa + ACP  (cytosol)
   Genes: SMU_1344c and SMU_1336 and SMU_1741

40. anteisoheptadecanoyl-1-acylglycerol-3-phosphate O-acyltransferase, EC 2.3.1.51
   fa12coa + 1-anteisoheptadecanoyl-sn-glycerol 3-phosphate -> CoA + H+ + 1,2-dianteisoheptadecanoyl-sn-glycerol 3-phosphate  (cytosol)
   Genes: SMU_624

41. anteisoheptadecanoyl-Diacylglycerol kinase, EC 2.7.1.107
   ATP + 1,2-Dianteisoheptadecanoyl-sn-glycerol <-> ADP + 1,2-dianteisoheptadecanoyl-sn-glycerol 3-phosphate  (cytosol)
   Genes: SMU_1618

42. anteisoheptadecanoyl-phosphatidate cytidylyltransferase, EC 2.7.7.41
   CTP + 1,2-dianteisoheptadecanoyl-sn-glycerol 3-phosphate <-> PPi + H+ + CDP-1,2-dianteisoheptadecanoylglycerol  (cytosol)
   Genes: SMU_1785

43. anteisoheptadecanoyl-CDPdiacylglycerol:sn-glycerol-3-phosphate 3-phosphatidyltransferase, EC 2.7.8.5
   Glycerol-3-phosphate + CDP-1,2-dianteisoheptadecanoylglycerol <-> CMP + Dianteisoheptadecanoylphosphatidylglycerophosphate  (cytosol)
   Genes: SMU_2151

44. anteisoheptadecanoyl-Phosphatidylglycerophosphate phosphohydrolase, EC 3.1.3.27
   H2O + Dianteisoheptadecanoylphosphatidylglycerophosphate -> Phosphate + H+ + Dianteisoheptadecanoylphosphatidylglycerol  (cytosol)
   Genes: SMU_890

45. anteisoheptadecanoyl-CDPdiacylglycerol-serine O-phosphatidyltransferase, EC 2.7.8.8
   L-Serine + CDP-1,2-dianteisoheptadecanoylglycerol -> CMP + 2 H+ + Dianteisoheptadecanoylphosphatidylserine  (cytosol)

46. anteisoheptadecanoyl-phosphatidylserine decarboxylase, EC 4.1.1.65
   2 H+ + Dianteisoheptadecanoylphosphatidylserine -> CO2 + Dianteisoheptadecanoylphosphatidylethanolamine  (cytosol)

47. anteisoheptadecanoyl-glycerol-3-phosphate O-acyltransferase, EC 2.3.1.15
   Glycerol-3-phosphate + fa12coa -> CoA + 1-anteisoheptadecanoyl-sn-glycerol 3-phosphate  (cytosol)
   Genes: SMU_26 and SMU_1211

48. 12-methyl-tetra-decanoyl-ACP:[acyl-carrier-protein] transferase, EC 2.3.1.0
   CoA + 2 H+ + 12-methyl-tetra-decanoyl-ACP <-> fa4coa + ACP  (cytosol)
   Genes: SMU_1344c and SMU_1336 and SMU_1741

49. anteisopentadecanoyl-glycerol-3-phosphate O-acyltransferase, EC 2.3.1.15
   Glycerol-3-phosphate + fa4coa -> CoA + 1-anteisopentadecanoyl-sn-glycerol 3-phosphate  (cytosol)
   Genes: SMU_26 and SMU_1211

50. anteisopentadecanoyl-1-acylglycerol-3-phosphate O-acyltransferase, EC 2.3.1.51
   fa4coa + 1-anteisopentadecanoyl-sn-glycerol 3-phosphate -> CoA + H+ + 1,2-dianteisopentadecanoyl-sn-glycerol 3-phosphate  (cytosol)
   Genes: SMU_624

51. anteisopentadecanoyl-phosphatidate cytidylyltransferase, EC 2.7.7.41
   CTP + 1,2-dianteisopentadecanoyl-sn-glycerol 3-phosphate <-> PPi + H+ + CDP-1,2-dianteisopentadecanoylglycerol  (cytosol)
   Genes: SMU_1785

52. anteisopentadecanoyl-CDPdiacylglycerol:sn-glycerol-3-phosphate 3-phosphatidyltransferase, EC 2.7.8.5
   Glycerol-3-phosphate + CDP-1,2-dianteisopentadecanoylglycerol <-> CMP + Dianteisopentadecanoylphosphatidylglycerophosphate  (cytosol)
   Genes: SMU_2151

53. anteisopentadecanoyl-Phosphatidylglycerophosphate phosphohydrolase, EC 3.1.3.27
   H2O + Dianteisopentadecanoylphosphatidylglycerophosphate -> Phosphate + H+ + Dianteisopentadecanoylphosphatidylglycerol  (cytosol)
   Genes: SMU_890

54. anteisopentadecanoyl-Diacylglycerol kinase, EC 2.7.1.107
   ATP + 1,2-Dianteisopentadecanoyl-sn-glycerol <-> ADP + 1,2-dianteisopentadecanoyl-sn-glycerol 3-phosphate  (cytosol)
   Genes: SMU_1618

55. 12-methyl-tridecanoyl-ACP:[acyl-carrier-protein] transferase, EC 2.3.1.0
   CoA + 2 H+ + 12-methyl-tridecanoyl-ACP <-> fa1coa + ACP  (cytosol)
   Genes: SMU_1344c and SMU_1336 and SMU_1741

56. isotetradecanoyl-1-acylglycerol-3-phosphate O-acyltransferase, EC 2.3.1.51
   fa1coa + 1-isotetradecanoyl-sn-glycerol 3-phosphate -> CoA + H+ + 1,2-diisotetradecanoyl-sn-glycerol 3-phosphate  (cytosol)
   Genes: SMU_624

57. isotetradecanoyl-phosphatidate cytidylyltransferase, EC 2.7.7.41
   CTP + 1,2-diisotetradecanoyl-sn-glycerol 3-phosphate <-> PPi + H+ + CDP-1,2-diisotetradecanoylglycerol  (cytosol)
   Genes: SMU_1785

58. isotetradecanoyl-CDPdiacylglycerol:sn-glycerol-3-phosphate 3-phosphatidyltransferase, EC 2.7.8.5
   Glycerol-3-phosphate + CDP-1,2-diisotetradecanoylglycerol <-> CMP + Diisotetradecanoylphosphatidylglycerophosphate  (cytosol)
   Genes: SMU_2151

59. isotetradecanoyl-Phosphatidylglycerophosphate phosphohydrolase, EC 3.1.3.27
   H2O + Diisotetradecanoylphosphatidylglycerophosphate -> Phosphate + H+ + Diisotetradecanoylphosphatidylglycerol  (cytosol)
   Genes: SMU_890

60. isotetradecanoyl-Diacylglycerol kinase, EC 2.7.1.107
   ATP + 1,2-Diisotetradecanoyl-sn-glycerol <-> ADP + 1,2-diisotetradecanoyl-sn-glycerol 3-phosphate  (cytosol)
   Genes: SMU_1618

61. isotetradecanoyl-glycerol-3-phosphate O-acyltransferase, EC 2.3.1.15
   Glycerol-3-phosphate + fa1coa -> CoA + 1-isotetradecanoyl-sn-glycerol 3-phosphate  (cytosol)
   Genes: SMU_26 and SMU_1211

62. 15-methyl-hexa-decanoyl-ACP:[acyl-carrier-protein] transferase, EC 2.3.1.0
   CoA + 2 H+ + 15-methyl-hexa-decanoyl-ACP <-> fa11coa + ACP  (cytosol)
   Genes: SMU_1344c and SMU_1336 and SMU_1741

63. isoheptadecanoyl-glycerol-3-phosphate O-acyltransferase, EC 2.3.1.15
   Glycerol-3-phosphate + fa11coa -> CoA + 1-isoheptadecanoyl-sn-glycerol 3-phosphate  (cytosol)
   Genes: SMU_26 and SMU_1211

64. isoheptadecanoyl-1-acylglycerol-3-phosphate O-acyltransferase, EC 2.3.1.51
   fa11coa + 1-isoheptadecanoyl-sn-glycerol 3-phosphate -> CoA + H+ + 1,2-diisoheptadecanoyl-sn-glycerol 3-phosphate  (cytosol)
   Genes: SMU_624

65. isoheptadecanoyl-Diacylglycerol kinase, EC 2.7.1.107
   ATP + 1,2-Diisoheptadecanoyl-sn-glycerol <-> ADP + 1,2-diisoheptadecanoyl-sn-glycerol 3-phosphate  (cytosol)
   Genes: SMU_1618

66. isoheptadecanoyl-phosphatidate cytidylyltransferase, EC 2.7.7.41
   CTP + 1,2-diisoheptadecanoyl-sn-glycerol 3-phosphate <-> PPi + H+ + CDP-1,2-diisoheptadecanoylglycerol  (cytosol)
   Genes: SMU_1785

67. isoheptadecanoyl-CDPdiacylglycerol:sn-glycerol-3-phosphate 3-phosphatidyltransferase, EC 2.7.8.5
   Glycerol-3-phosphate + CDP-1,2-diisoheptadecanoylglycerol <-> CMP + Diisoheptadecanoylphosphatidylglycerophosphate  (cytosol)
   Genes: SMU_2151

68. isoheptadecanoyl-Phosphatidylglycerophosphate phosphohydrolase, EC 3.1.3.27
   H2O + Diisoheptadecanoylphosphatidylglycerophosphate -> Phosphate + H+ + Diisoheptadecanoylphosphatidylglycerol  (cytosol)
   Genes: SMU_890

69. isoheptadecanoyl-CDPdiacylglycerol-serine O-phosphatidyltransferase, EC 2.7.8.8
   L-Serine + CDP-1,2-diisoheptadecanoylglycerol -> CMP + 2 H+ + Diisoheptadecanoylphosphatidylserine  (cytosol)

70. isoheptadecanoyl-phosphatidylserine decarboxylase, EC 4.1.1.65
   2 H+ + Diisoheptadecanoylphosphatidylserine -> CO2 + Diisoheptadecanoylphosphatidylethanolamine  (cytosol)

71. 3-methylbutanoyl-CoA:[acyl-carrier-protein] transferase, EC 2.3.1.0
   Isovaleryl-CoA + ACP <-> CoA + H+ + isovaleryl-ACP  (cytosol)
   Genes: SMU_1344c and SMU_1336 and SMU_1741

72. 3-methylbutanoyl-ACP:malonyl-[acyl-carrier-protein] C-acyltransferase (decarboxylating), EC 2.3.1.0
   Malonyl-acyl-carrierprotein- + isovaleryl-ACP -> CO2 + ACP + 5-methyl-3-oxo-hexanoyl-ACP  (cytosol)
   Genes: SMU_1744 and SMU_1739

73. 5-methyl-3-oxo-hexanoyl-ACP:NADP+ oxidoreductase, EC 1.1.1.0
   NADPH + H+ + 5-methyl-3-oxo-hexanoyl-ACP <-> NADP + 5-methyl-3-hydroxy-hexanoyl-ACP  (cytosol)
   Genes: SMU_1740

74. 5-methyl-3-hydroxy-hexanoyl-ACP hydro-lyase, EC 4.2.1.0
   5-methyl-3-hydroxy-hexanoyl-ACP -> H2O + 5-methyl-trans-hex-2-enoyl-ACP  (cytosol)

75. 5-methyl-trans-hex-2-enoyl-ACP:NAD+ oxidoreductase (A-specific), EC 1.3.1.0
   NADH + H+ + 5-methyl-trans-hex-2-enoyl-ACP -> NAD + 5-methyl-hexanoyl-ACP  (cytosol)

76. 5-methyl-hexanoyl-ACP:malonyl-[acyl-carrier-protein] C-acyltransferase (decarboxylating), EC 2.3.1.0
   Malonyl-acyl-carrierprotein- + 5-methyl-hexanoyl-ACP -> CO2 + ACP + 7-methyl-3-oxo-octanoyl-ACP  (cytosol)
   Genes: SMU_1744 and SMU_1739

77. 7-methyl-3-oxo-octanoyl-ACP:NADP+ oxidoreductase, EC 1.1.1.0
   NADPH + H+ + 7-methyl-3-oxo-octanoyl-ACP <-> NADP + 7-methyl-3-hydroxy-octanoyl-ACP  (cytosol)
   Genes: SMU_1740

78. 7-methyl-3-hydroxy-octanoyl-ACP hydro-lyase, EC 4.2.1.0
   7-methyl-3-hydroxy-octanoyl-ACP -> H2O + 7-methyl-trans-oct-2-enoyl-ACP  (cytosol)

79. 7-methyl-trans-oct-2-enoyl-ACP:NAD+ oxidoreductase (A-specific), EC 1.3.1.0
   NADH + H+ + 7-methyl-trans-oct-2-enoyl-ACP -> NAD + 7-methyl-octanoyl-ACP  (cytosol)

80. 7-methyl-octanoyl-ACP:malonyl-[acyl-carrier-protein] C-acyltransferase (decarboxylating), EC 2.3.1.0
   Malonyl-acyl-carrierprotein- + 7-methyl-octanoyl-ACP -> CO2 + ACP + 9-methyl-3-oxo-decanoyl-ACP  (cytosol)
   Genes: SMU_1744 and SMU_1739

81. 9-methyl-3-oxo-decanoyl-ACP:NADP+ oxidoreductase, EC 1.1.1.0
   NADPH + H+ + 9-methyl-3-oxo-decanoyl-ACP <-> NADP + 9-methyl-3-hydroxy-decanoyl-ACP  (cytosol)
   Genes: SMU_1740

82. 9-methyl-3-hydroxy-decanoyl-ACP hydro-lyase, EC 4.2.1.0
   9-methyl-3-hydroxy-decanoyl-ACP -> H2O + 9-methyl-trans-dec-2-enoyl-ACP  (cytosol)

83. 9-methyl-trans-dec-2-enoyl-ACP:NAD+ oxidoreductase (A-specific), EC 1.3.1.0
   NADH + H+ + 9-methyl-trans-dec-2-enoyl-ACP -> NAD + 9-methyl-decanoyl-ACP  (cytosol)

84. 9-methyl-decanoyl-ACP:malonyl-[acyl-carrier-protein] C-acyltransferase (decarboxylating), EC 2.3.1.0
   Malonyl-acyl-carrierprotein- + 9-methyl-decanoyl-ACP -> CO2 + ACP + 11-methyl-3-oxo-dodecanoyl-ACP  (cytosol)
   Genes: SMU_1744 and SMU_1739

85. 11-methyl-3-oxo-dodecanoyl-ACP:NADP+ oxidoreductase, EC 1.1.1.0
   NADPH + H+ + 11-methyl-3-oxo-dodecanoyl-ACP <-> NADP + 11-methyl-3-hydroxy-dodecanoyl-ACP  (cytosol)
   Genes: SMU_1740

86. 11-methyl-3-hydroxy-dodecanoyl-ACP hydro-lyase, EC 4.2.1.0
   11-methyl-3-hydroxy-dodecanoyl-ACP -> H2O + 11-methyl-trans-dodec-2-enoyl-ACP  (cytosol)

87. 11-methyl-trans-dodec-2-enoyl-ACP:NAD+ oxidoreductase (A-specific), EC 1.3.1.0
   NADH + H+ + 11-methyl-trans-dodec-2-enoyl-ACP -> NAD + 11-methyl-dodecanoyl-ACP  (cytosol)

88. 11-methyl-dodecanoyl-ACP:malonyl-[acyl-carrier-protein] C-acyltransferase (decarboxylating), EC 2.3.1.0
   Malonyl-acyl-carrierprotein- + 11-methyl-dodecanoyl-ACP -> CO2 + ACP + 13-methyl-3-oxo-tetra-decanoyl-ACP  (cytosol)
   Genes: SMU_1744 and SMU_1739

89. 13-methyl-3-oxo-tetra-decanoyl-ACP:NADP+ oxidoreductase, EC 1.1.1.0
   NADPH + H+ + 13-methyl-3-oxo-tetra-decanoyl-ACP <-> NADP + 13-methyl-3-hydroxy-tetra-decanoyl-ACP  (cytosol)
   Genes: SMU_1740

90. 13-methyl-3-hydroxy-tetra-decanoyl-ACP hydro-lyase, EC 4.2.1.0
   13-methyl-3-hydroxy-tetra-decanoyl-ACP -> H2O + 13-methyl-trans-tetra-dec-2-enoyl-ACP  (cytosol)

91. 13-methyl-trans-tetra-dec-2-enoyl-ACP:NAD+ oxidoreductase (A-specific), EC 1.3.1.0
   NADH + H+ + 13-methyl-trans-tetra-dec-2-enoyl-ACP -> NAD + 13-methyl-tetra-decanoyl-ACP  (cytosol)

92. 13-methyl-tetra-decanoyl-ACP:malonyl-[acyl-carrier-protein] C-acyltransferase (decarboxylating), EC 2.3.1.0
   Malonyl-acyl-carrierprotein- + 13-methyl-tetra-decanoyl-ACP -> CO2 + ACP + 15-methyl-3-oxo-hexa-decanoyl-ACP  (cytosol)
   Genes: SMU_1744 and SMU_1739

93. 15-methyl-3-oxo-hexa-decanoyl-ACP:NADP+ oxidoreductase, EC 1.1.1.0
   NADPH + H+ + 15-methyl-3-oxo-hexa-decanoyl-ACP <-> NADP + 15-methyl-3-hydroxy-hexa-decanoyl-ACP  (cytosol)
   Genes: SMU_1740

94. 15-methyl-3-hydroxy-hexa-decanoyl-ACP hydro-lyase, EC 4.2.1.0
   15-methyl-3-hydroxy-hexa-decanoyl-ACP -> H2O + 15-methyl-trans-hexa-dec-2-enoyl-ACP  (cytosol)

95. 15-methyl-trans-hexa-dec-2-enoyl-ACP:NAD+ oxidoreductase (A-specific), EC 1.3.1.0
   NADH + H+ + 15-methyl-trans-hexa-dec-2-enoyl-ACP -> NAD + 15-methyl-hexa-decanoyl-ACP  (cytosol)

96. 4-methyl-3-oxo-pentanoyl-ACP:NADP+ oxidoreductase, EC 1.1.1.0
   NADPH + H+ + 4-methyl-3-oxo-pentanoyl-ACP <-> NADP + 4-methyl-3-hydroxy-pentanoyl-ACP  (cytosol)
   Genes: SMU_1740

97. 4-methyl-3-oxo-hexanoyl-ACP:NADP+ oxidoreductase, EC 1.1.1.0
   NADPH + H+ + 4-methyl-3-oxo-hexanoyl-ACP <-> NADP + 4-methyl-3-hydroxy-hexanoyl-ACP  (cytosol)
   Genes: SMU_1740

98. 4-methyl-3-hydroxy-hexanoyl-ACP hydro-lyase, EC 4.2.1.0
   4-methyl-3-hydroxy-hexanoyl-ACP -> H2O + 4-methyl-trans-hex-2-enoyl-ACP  (cytosol)

99. 4-methyl-trans-hex-2-enoyl-ACP:NAD+ oxidoreductase (A-specific), EC 1.3.1.0
   NADH + H+ + 4-methyl-trans-hex-2-enoyl-ACP -> NAD + 4-methyl-hexanoyl-ACP  (cytosol)

100. 4-methyl-hexanoyl-ACP:malonyl-[acyl-carrier-protein] C-acyltransferase (decarboxylating), EC 2.3.1.0
   Malonyl-acyl-carrierprotein- + 4-methyl-hexanoyl-ACP -> CO2 + ACP + 6-methyl-3-oxo-octanoyl-ACP  (cytosol)
   Genes: SMU_1744 and SMU_1739

101. 6-methyl-3-oxo-octanoyl-ACP:NADP+ oxidoreductase, EC 1.1.1.0
   NADPH + H+ + 6-methyl-3-oxo-octanoyl-ACP <-> NADP + 6-methyl-3-hydroxy-octanoyl-ACP  (cytosol)
   Genes: SMU_1740

102. 6-methyl-3-hydroxy-octanoyl-ACP hydro-lyase, EC 4.2.1.0
   6-methyl-3-hydroxy-octanoyl-ACP -> H2O + 6-methyl-trans-oct-2-enoyl-ACP  (cytosol)

103. 6-methyl-trans-oct-2-enoyl-ACP:NAD+ oxidoreductase (A-specific), EC 1.3.1.0
   NADH + H+ + 6-methyl-trans-oct-2-enoyl-ACP -> NAD + 6-methyl-octanoyl-ACP  (cytosol)

104. 6-methyl-octanoyl-ACP:malonyl-[acyl-carrier-protein] C-acyltransferase (decarboxylating), EC 2.3.1.0
   Malonyl-acyl-carrierprotein- + 6-methyl-octanoyl-ACP -> CO2 + ACP + 8-methyl-3-oxo-decanoyl-ACP  (cytosol)
   Genes: SMU_1744 and SMU_1739

105. 8-methyl-3-oxo-decanoyl-ACP:NADP+ oxidoreductase, EC 1.1.1.0
   NADPH + H+ + 8-methyl-3-oxo-decanoyl-ACP <-> NADP + 8-methyl-3-hydroxy-decanoyl-ACP  (cytosol)
   Genes: SMU_1740

106. 8-methyl-3-hydroxy-decanoyl-ACP hydro-lyase, EC 4.2.1.0
   8-methyl-3-hydroxy-decanoyl-ACP -> H2O + 8-methyl-trans-dec-2-enoyl-ACP  (cytosol)